Path2Models BMID000000140663: Polycyclic aromatic hydrocarbon degradation
Organism: Mycobacterium tuberculosis H37Rv
7 reactions and 43 genes.
The model assigns no subsystems; reactions are grouped by the KEGG pathway of their KEGG reaction, so a group may be only a fragment of its pathway. Arrows are two-way because the pipeline did not curate directions.

1. phenanthrene 9,10-monooxygenase (MNXR16241_i), EC 1.14.13.-
   H2O + 9,10-epoxy-9,10-dihydrophenanthrene + NAD(+) <-> H(+) + NADH(2-) + phenanthrene + dioxygen  (intracellular)
   Genes: Rv0892

2. R05655 (MNXR16243_i), EC 1.14.13.-
   H2O + 1-phenanthrol + NAD(+) <-> H(+) + NADH(2-) + phenanthrene + dioxygen  (intracellular)
   Genes: Rv0892

3. phenanthrene 1,2-monooxygenase (MNXR16242_i), EC 1.14.13.-
   H2O + 1,2-epoxy-1,2-dihydrophenanthrene + NAD(+) <-> H(+) + NADH(2-) + phenanthrene + dioxygen  (intracellular)
   Genes: Rv0892

4. R07687 (MNXR60478_i), EC 1.14.-.-
   2 H(+) + dioxygen + acene + 2 e(-) <-> Anthracene-9,10-dihydrodiol  (intracellular)
   Genes: cyp138 or cyp135A1 or Rv0565c or cyp135B1 or cyp123 or cyp126 or cyp130 or cyp132 or cyp139 or cyp144 or cyp143 or cyp140 or cyp124 or cyp128 or cyp121 or cyp136 or cyp141 or cyp137

5. R05657 (MNXR59905_i), EC 2.1.1.-
   1-phenanthrol + CH3-R <-> L-argininium(1+) + 1-methoxyphenanthrene  (intracellular)
   Genes: Rv0089 or Rv0187 or Rv0213c or Rv0224c or Rv0520 or Rv0521 or Rv0560c or Rv0881 or omt or Rv1220c or Rv1403c or Rv1405c or Rv1498c or Rv1523 or erm(37) or Rv2622 or Rv2689c or Rv2952 or Rv2959c or Rv2966c or Rv3204 or Rv3263 or Rv3322c or Rv3342

6. R09180 (MNXR61052_i), EC 2.1.1.-
   CH3-R + 1-Hydroxy-6-methoxypyrene <-> 1,6-Dimethoxypyrene + L-argininium(1+)  (intracellular)
   Genes: Rv0089 or Rv0187 or Rv0213c or Rv0224c or Rv0520 or Rv0521 or Rv0560c or Rv0881 or omt or Rv1220c or Rv1403c or Rv1405c or Rv1498c or Rv1523 or erm(37) or Rv2622 or Rv2689c or Rv2952 or Rv2959c or Rv2966c or Rv3204 or Rv3263 or Rv3322c or Rv3342

7. R09177 (MNXR18659_i), EC 2.1.1.-
   H(+) + S-adenosyl-L-homocysteine + 1-Methoxypyrene <-> S-adenosyl-L-methionine + 1-Hydroxypyrene  (intracellular)
   Genes: Rv0089 or Rv0187 or Rv0213c or Rv0224c or Rv0520 or Rv0521 or Rv0560c or Rv0881 or omt or Rv1220c or Rv1403c or Rv1405c or Rv1498c or Rv1523 or erm(37) or Rv2622 or Rv2689c or Rv2952 or Rv2959c or Rv2966c or Rv3204 or Rv3263 or Rv3322c or Rv3342

Genes: Rv0892, Rv0089, Rv0187, Rv0213c, Rv0224c, Rv0520, Rv0521, Rv0560c, Rv0881, omt, Rv1220c, Rv1403c, Rv1405c, Rv1498c, Rv1523, erm(37), Rv2622, Rv2689c, Rv2952, Rv2959c, Rv2966c, Rv3204, Rv3263, Rv3322c, Rv3342, cyp138, cyp135A1, Rv0565c, cyp135B1, cyp123, cyp126, cyp130, cyp132, cyp139, cyp144, cyp143, cyp140, cyp124, cyp128, cyp121, cyp136, cyp141, cyp137